Transport, periplasmatic in Escherichia coli KTE204 (part 6 of 6)
Subsystem of AGORA2 Escherichia coli KTE204, a genome-scale metabolic model of Escherichia coli KTE204, version 2.01. It holds 1155 reactions.

972. Sb_Y (Intermediate Of M4) diffusion extracellular to periplasm (SB_Ytex)
   Sb_Y (Intermediate Of M4) [extracellular space] ⇌ Sb_Y (Intermediate Of M4) [periplasm]

973. SCH 488128 diffusion extracellular to periplasm (SCH_488128tex)
   SCH 488128 [extracellular space] ⇌ SCH 488128 [periplasm]

974. Glucuronate transport in via proton symport SCH 488128, periplasmatic (SCH_488128t2pp)
   proton [periplasm] + SCH 488128 [periplasm] → proton [cytosol] + SCH 488128 [cytosol]

975. SCH 57871 Glucuronide diffusion extracellular to periplasm (SCH_57871_GLCtex)
   SCH 57871 Glucuronide [extracellular space] ⇌ SCH 57871 Glucuronide [periplasm]

976. Glucuronate transport in via proton symport SCH 57871 Glucuronide, periplasmatic (SCH_57871_GLCt2pp)
   proton [periplasm] + SCH 57871 Glucuronide [periplasm] → proton [cytosol] + SCH 57871 Glucuronide [cytosol]

977. beta-glucuronidase reaction product export SCH 57871, periplasmatic (SCH_57871tepp)
   SCH 57871 [cytosol] → SCH 57871 [periplasm]

978. SCH 57871 diffusion extracellular to periplasm (SCH_57871tex)
   SCH 57871 [extracellular space] ⇌ SCH 57871 [periplasm]

979. selenite diffusion extracellular to periplasm (SELNItex)
   selenite [extracellular space] ⇌ selenite [periplasm]

980. selenate diffusion extracellular to periplasm (SELtex)
   selenate [extracellular space] ⇌ selenate [periplasm]

981. D-serine diffusion extracellular to periplasm (SER_Dtex)
   D-serine [extracellular space] ⇌ D-serine [periplasm]

982. d_Serine transport via proton symport, periplasmatic (DSERt2rpp)
   proton [periplasm] + D-serine [periplasm] ⇌ proton [cytosol] + D-serine [cytosol]

983. L-serine diffusion extracellular to periplasm (SER_Ltex)
   L-serine [extracellular space] ⇌ L-serine [periplasm]

984. Major Facilitator (Mfs) Tcdb:2.A.18.8.1, periplasmatic (r2471pp)
   proton [periplasm] + L-serine [periplasm] → proton [cytosol] + L-serine [cytosol]

985. Major Facilitator (Mfs) Tcdb:2.A.1.44.1, periplasmatic (r2526pp)
   L-serine [periplasm] ⇌ L-serine [cytosol]

986. Nw 1689 Acyl Glucuronide diffusion extracellular to periplasm (SFND_1689_GLCtex)
   Nw 1689 Acyl Glucuronide [extracellular space] ⇌ Nw 1689 Acyl Glucuronide [periplasm]

987. Glucuronate transport in via proton symport Nw 1689 Acyl Glucuronide, periplasmatic (SFND_1689_GLCt2pp)
   proton [periplasm] + Nw 1689 Acyl Glucuronide [periplasm] → proton [cytosol] + Nw 1689 Acyl Glucuronide [cytosol]

988. beta-glucuronidase reaction product export Nw 1689 (N-Dealkylated Safinamide), periplasmatic (SFND_1689tepp)
   Nw 1689 (N-Dealkylated Safinamide) [cytosol] → Nw 1689 (N-Dealkylated Safinamide) [periplasm]

989. Nw 1689 (N-Dealkylated Safinamide) diffusion extracellular to periplasm (SFND_1689tex)
   Nw 1689 (N-Dealkylated Safinamide) [extracellular space] ⇌ Nw 1689 (N-Dealkylated Safinamide) [periplasm]

990. Sulfathiazole Glucuronide diffusion extracellular to periplasm (SFTZ_GLCtex)
   Sulfathiazole Glucuronide [extracellular space] ⇌ Sulfathiazole Glucuronide [periplasm]

991. Glucuronate transport in via proton symport Sulfathiazole Glucuronide, periplasmatic (SFTZ_GLCt2pp)
   proton [periplasm] + Sulfathiazole Glucuronide [periplasm] → proton [cytosol] + Sulfathiazole Glucuronide [cytosol]

992. beta-glucuronidase reaction product export Sulfathiazole, periplasmatic (SFTZtepp)
   Sulfathiazole [cytosol] → Sulfathiazole [periplasm]

993. Sulfathiazole diffusion extracellular to periplasm (SFTZtex)
   Sulfathiazole [extracellular space] ⇌ Sulfathiazole [periplasm]

994. Siroheme diffusion extracellular to periplasm (SHEMEtex)
   Siroheme [extracellular space] ⇌ Siroheme [periplasm]

995. Siroheme transport via ABC system, periplasmatic (SHEMEabcpp)
   ATP [cytosol] + Water [cytosol] + Siroheme [periplasm] → ADP [cytosol] + proton [cytosol] + hydrogenphosphate [cytosol] + Siroheme [cytosol]

996. simvastatin-acyl-glucuronide diffusion extracellular to periplasm (SIMVGLUCtex)
   simvastatin-acyl-glucuronide [extracellular space] ⇌ simvastatin-acyl-glucuronide [periplasm]

997. Glucuronate transport in via proton symport simvastatin-acyl-glucuronide, periplasmatic (SIMVGLUCt2pp)
   proton [periplasm] + simvastatin-acyl-glucuronide [periplasm] → proton [cytosol] + simvastatin-acyl-glucuronide [cytosol]

998. 2-Sulfamoylacetylphenol Glucuronide diffusion extracellular to periplasm (SMAP_GLCtex)
   2-Sulfamoylacetylphenol Glucuronide [extracellular space] ⇌ 2-Sulfamoylacetylphenol Glucuronide [periplasm]

999. Glucuronate transport in via proton symport 2-Sulfamoylacetylphenol Glucuronide, periplasmatic (SMAP_GLCt2pp)
   proton [periplasm] + 2-Sulfamoylacetylphenol Glucuronide [periplasm] → proton [cytosol] + 2-Sulfamoylacetylphenol Glucuronide [cytosol]

1000. beta-glucuronidase reaction product export 2-Sulfamoylacetylphenol, periplasmatic (SMAPtepp)
   2-Sulfamoylacetylphenol [cytosol] → 2-Sulfamoylacetylphenol [periplasm]

1001. 2-Sulfamoylacetylphenol diffusion extracellular to periplasm (SMAPtex)
   2-Sulfamoylacetylphenol [extracellular space] ⇌ 2-Sulfamoylacetylphenol [periplasm]

1002. beta-glucuronidase reaction product export simvastatin dihydroxy acid form, periplasmatic (SMVACIDtepp)
   simvastatin dihydroxy acid form [cytosol] → simvastatin dihydroxy acid form [periplasm]

1003. simvastatin dihydroxy acid form diffusion extracellular to periplasm (SMVACIDtex)
   simvastatin dihydroxy acid form [extracellular space] ⇌ simvastatin dihydroxy acid form [periplasm]

1004. SN38 glucuronide diffusion extracellular to periplasm (SN38Gtex)
   SN38 glucuronide [extracellular space] ⇌ SN38 glucuronide [periplasm]

1005. Glucuronate transport in via proton symport SN38 glucuronide, periplasmatic (SN38Gt2pp)
   proton [periplasm] + SN38 glucuronide [periplasm] → proton [cytosol] + SN38 glucuronide [cytosol]

1006. beta-glucuronidase reaction product export SN-38 (active metabolite of irinotecan), periplasmatic (SN38tepp)
   SN-38 [cytosol] → SN-38 [periplasm]

1007. SN-38 diffusion extracellular to periplasm (SN38tex)
   SN-38 [extracellular space] ⇌ SN-38 [periplasm]

1008. sulfate diffusion extracellular to periplasm (SO4tex)
   sulfate [extracellular space] ⇌ sulfate [periplasm]

1009. sulfate transport in via proton symport, periplasmatic (SO4t2pp)
   proton [periplasm] + sulfate [periplasm] ⇌ proton [cytosol] + sulfate [cytosol]

1010. sulfate transport via ABC system, periplasmatic (SULabcpp), EC 3.6.3.25
   ATP [cytosol] + Water [cytosol] + sulfate [periplasm] → ADP [cytosol] + proton [cytosol] + hydrogenphosphate [cytosol] + sulfate [cytosol]

1011. Spermidine diffusion extracellular to periplasm (SPMDtex)
   Spermidine [extracellular space] ⇌ Spermidine [periplasm]

1012. spermidine transport via ABC system, periplasmatic (SPMDabcpp), EC 3.6.3.31
   ATP [cytosol] + Water [cytosol] + Spermidine [periplasm] → ADP [cytosol] + proton [cytosol] + hydrogenphosphate [cytosol] + Spermidine [cytosol]

1013. Sulfinpyrazone Glucuronide diffusion extracellular to periplasm (SPZ_GLCtex)
   Sulfinpyrazone Glucuronide [extracellular space] ⇌ Sulfinpyrazone Glucuronide [periplasm]

1014. Glucuronate transport in via proton symport Sulfinpyrazone Glucuronide, periplasmatic (SPZ_GLCt2pp)
   proton [periplasm] + Sulfinpyrazone Glucuronide [periplasm] → proton [cytosol] + Sulfinpyrazone Glucuronide [cytosol]

1015. Sulfinpyrazone Sulfone Glucuronide diffusion extracellular to periplasm (SPZ_SFN_GLCtex)
   Sulfinpyrazone Sulfone Glucuronide [extracellular space] ⇌ Sulfinpyrazone Sulfone Glucuronide [periplasm]

1016. Glucuronate transport in via proton symport Sulfinpyrazone Sulfone Glucuronide, periplasmatic (SPZ_SFN_GLCt2pp)
   proton [periplasm] + Sulfinpyrazone Sulfone Glucuronide [periplasm] → proton [cytosol] + Sulfinpyrazone Sulfone Glucuronide [cytosol]

1017. beta-glucuronidase reaction product export Sulfinpyrazone Sulfone, periplasmatic (SPZ_SFNtepp)
   Sulfinpyrazone Sulfone [cytosol] → Sulfinpyrazone Sulfone [periplasm]

1018. Sulfinpyrazone Sulfone diffusion extracellular to periplasm (SPZ_SFNtex)
   Sulfinpyrazone Sulfone [extracellular space] ⇌ Sulfinpyrazone Sulfone [periplasm]

1019. beta-glucuronidase reaction product export Sulfinpyrazone, periplasmatic (SPZtepp)
   Sulfinpyrazone [cytosol] → Sulfinpyrazone [periplasm]

1020. Sulfinpyrazone diffusion extracellular to periplasm (SPZtex)
   Sulfinpyrazone [extracellular space] ⇌ Sulfinpyrazone [periplasm]

1021. Sitagliptin M3 (Ether Glucuronide Conjugate Of A Hydroxylated Derivative) diffusion extracellular to periplasm (STG_M3tex)
   Sitagliptin M3 (Ether Glucuronide Conjugate Of A Hydroxylated Derivative) [extracellular space] ⇌ Sitagliptin M3 (Ether Glucuronide Conjugate Of A Hydroxylated Derivative) [periplasm]

1022. Glucuronate transport in via proton symport Sitagliptin M3 (Ether Glucuronide Conjugate Of A Hydroxylated Derivative), periplasm... <Preview truncated at 128 characters> (STG_M3t2pp)
   proton [periplasm] + Sitagliptin M3 (Ether Glucuronide Conjugate Of A Hydroxylated Derivative) [periplasm] → proton [cytosol] + Sitagliptin M3 (Ether Glucuronide Conjugate Of A Hydroxylated Derivative) [cytosol]

1023. Sitagliptin M4 (N-Carbomyl Glucuronide Conjugate) diffusion extracellular to periplasm (STG_M4tex)
   Sitagliptin M4 (N-Carbomyl Glucuronide Conjugate) [extracellular space] ⇌ Sitagliptin M4 (N-Carbomyl Glucuronide Conjugate) [periplasm]

1024. Glucuronate transport in via proton symport Sitagliptin M4 (N-Carbomyl Glucuronide Conjugate), periplasmatic (STG_M4t2pp)
   proton [periplasm] + Sitagliptin M4 (N-Carbomyl Glucuronide Conjugate) [periplasm] → proton [cytosol] + Sitagliptin M4 (N-Carbomyl Glucuronide Conjugate) [cytosol]

1025. beta-glucuronidase reaction product export Sitagliptin, periplasmatic (STGtepp)
   Sitagliptin [cytosol] → Sitagliptin [periplasm]

1026. Sitagliptin diffusion extracellular to periplasm (STGtex)
   Sitagliptin [extracellular space] ⇌ Sitagliptin [periplasm]

1027. Sucrose diffusion extracellular to periplasm (SUCRtex)
   Sucrose [extracellular space] ⇌ Sucrose [periplasm]

1028. sucrose transport via PEP:Pyr PTS, periplasmatic (SUCptspp)
   Phosphoenolpyruvate [cytosol] + Sucrose [periplasm] → Pyruvate [cytosol] + Sucrose 6-phosphate [cytosol]

1029. sulfoacetate diffusion extracellular to periplasm (SULFACtex)
   sulfoacetate [extracellular space] ⇌ sulfoacetate [periplasm]

1030. sulfoacetate transport via ABC system, periplasmatic (SULFACabcpp)
   ATP [cytosol] + Water [cytosol] + sulfoacetate [periplasm] → ADP [cytosol] + proton [cytosol] + hydrogenphosphate [cytosol] + sulfoacetate [cytosol]

1031. S-4-Hydroxywarfarin Glucuronate diffusion extracellular to periplasm (S_4OH_WARF_GLCtex)
   S-4-Hydroxywarfarin Glucuronate [extracellular space] ⇌ S-4-Hydroxywarfarin Glucuronate [periplasm]

1032. Glucuronate transport in via proton symport S-4-Hydroxywarfarin Glucuronate, periplasmatic (S_4OH_WARF_GLCt2pp)
   S-4-Hydroxywarfarin Glucuronate [periplasm] + proton [periplasm] → S-4-Hydroxywarfarin Glucuronate [cytosol] + proton [cytosol]

1033. beta-glucuronidase reaction product export S-4-Hydroxywarfarin, periplasmatic (S_4OH_WARFtepp)
   S-4-Hydroxywarfarin [cytosol] → S-4-Hydroxywarfarin [periplasm]

1034. S-4-Hydroxywarfarin diffusion extracellular to periplasm (S_4OH_WARFtex)
   S-4-Hydroxywarfarin [extracellular space] ⇌ S-4-Hydroxywarfarin [periplasm]

1035. S-6-Hydroxywarfarin Glucuronate diffusion extracellular to periplasm (S_6OH_WARF_GLCtex)
   S-6-Hydroxywarfarin Glucuronate [extracellular space] ⇌ S-6-Hydroxywarfarin Glucuronate [periplasm]

1036. Glucuronate transport in via proton symport S-6-Hydroxywarfarin Glucuronate, periplasmatic (S_6OH_WARF_GLCt2pp)
   S-6-Hydroxywarfarin Glucuronate [periplasm] + proton [periplasm] → S-6-Hydroxywarfarin Glucuronate [cytosol] + proton [cytosol]

1037. beta-glucuronidase reaction product export S-6-Hydroxywarfarin, periplasmatic (S_6OH_WARFtepp)
   S-6-Hydroxywarfarin [cytosol] → S-6-Hydroxywarfarin [periplasm]

1038. S-6-Hydroxywarfarin diffusion extracellular to periplasm (S_6OH_WARFtex)
   S-6-Hydroxywarfarin [extracellular space] ⇌ S-6-Hydroxywarfarin [periplasm]

1039. D-Tagaturonate diffusion extracellular to periplasm (TAGURtex)
   D-Tagaturonate [extracellular space] ⇌ D-Tagaturonate [periplasm]

1040. D-Tagaturonate transport via ABC system, periplasmatic (TAGURabcpp)
   ATP [cytosol] + Water [cytosol] + D-Tagaturonate [periplasm] → ADP [cytosol] + proton [cytosol] + hydrogenphosphate [cytosol] + D-Tagaturonate [cytosol]

1041. N-(2-Methyl-3-Chlorophenyl)-Anthranilic Acid diffusion extracellular to periplasm (TATtex)
   N-(2-Methyl-3-Chlorophenyl)-Anthranilic Acid [extracellular space] ⇌ N-(2-Methyl-3-Chlorophenyl)-Anthranilic Acid [periplasm]

1042. Glucuronate transport in via proton symport N-(2-Methyl-3-Chlorophenyl)-Anthranilic Acid, periplasmatic (TATt2pp)
   proton [periplasm] + N-(2-Methyl-3-Chlorophenyl)-Anthranilic Acid [periplasm] → proton [cytosol] + N-(2-Methyl-3-Chlorophenyl)-Anthranilic Acid [cytosol]

1043. Taurine diffusion extracellular to periplasm (TAURtex)
   Taurine [extracellular space] ⇌ Taurine [periplasm]

1044. taurine transport via ABC system, periplasmatic (TAURabcpp), EC 3.6.3.36
   ATP [cytosol] + Water [cytosol] + Taurine [periplasm] → ADP [cytosol] + proton [cytosol] + hydrogenphosphate [cytosol] + Taurine [cytosol]

1045. Taurocholate diffusion extracellular to periplasm (TCHOLAtex)
   taurocholate [extracellular space] ⇌ taurocholate [periplasm]

1046. taurochenodeoxycholate diffusion extracellular to periplasm (TDCHOLAtex)
   taurochenodeoxycholate [extracellular space] ⇌ taurochenodeoxycholate [periplasm]

1047. Taurodeoxycholic acid diffusion extracellular to periplasm (TDECHOLAtex)
   Taurodeoxycholic acid [extracellular space] ⇌ Taurodeoxycholic acid [periplasm]

1048. Troglitazone Glucuronide diffusion extracellular to periplasm (TGZ_GLCtex)
   Troglitazone Glucuronide [extracellular space] ⇌ Troglitazone Glucuronide [periplasm]

1049. Glucuronate transport in via proton symport Troglitazone Glucuronide, periplasmatic (TGZ_GLCt2pp)
   proton [periplasm] + Troglitazone Glucuronide [periplasm] → proton [cytosol] + Troglitazone Glucuronide [cytosol]

1050. beta-glucuronidase reaction product export Troglitazone, periplasmatic (TGZtepp)
   Troglitazone [cytosol] → Troglitazone [periplasm]

1051. Troglitazone diffusion extracellular to periplasm (TGZtex)
   Troglitazone [extracellular space] ⇌ Troglitazone [periplasm]

1052. Tetrahydrofolate secretion, periplasmatic (THFtepp)
   5,6,7,8-Tetrahydrofolate [cytosol] → 5,6,7,8-Tetrahydrofolate [periplasm]

1053. 5,6,7,8-Tetrahydrofolate diffusion extracellular to periplasm (THFtex)
   5,6,7,8-Tetrahydrofolate [extracellular space] ⇌ 5,6,7,8-Tetrahydrofolate [periplasm]

1054. Thiamin diffusion extracellular to periplasm (THMtex)
   Thiamin [extracellular space] ⇌ Thiamin [periplasm]

1055. thiamine transport via ABC system, periplasmatic (THMabcpp)
   ATP [cytosol] + Water [cytosol] + Thiamin [periplasm] → ADP [cytosol] + proton [cytosol] + hydrogenphosphate [cytosol] + Thiamin [cytosol]

1056. Thiamine export via diffusion, periplasmatic (THMtepp)
   Thiamin [cytosol] → Thiamin [periplasm]

1057. L-threonine diffusion extracellular to periplasm (THR_Ltex)
   L-threonine [extracellular space] ⇌ L-threonine [periplasm]

1058. L-threonine reversible transport via proton symport, periplasmatic (THRt2rpp)
   proton [periplasm] + L-threonine [periplasm] ⇌ proton [cytosol] + L-threonine [cytosol]

1059. beta-glucuronidase reaction product export thiomethyl-sulphoxide-conjugate-acetaminophen, periplasmatic (THSACMPtepp)
   thiomethyl-sulphoxide-conjugate-acetaminophen [cytosol] → thiomethyl-sulphoxide-conjugate-acetaminophen [periplasm]

1060. thiomethyl-sulphoxide-conjugate-acetaminophen diffusion extracellular to periplasm (THSACMPtex)
   thiomethyl-sulphoxide-conjugate-acetaminophen [extracellular space] ⇌ thiomethyl-sulphoxide-conjugate-acetaminophen [periplasm]

1061. Thymidine diffusion extracellular to periplasm (THYMDtex)
   Thymidine [extracellular space] ⇌ Thymidine [periplasm]

1062. Thymidine Transport in via Proton Symport Reversible, periplasmatic (THMDt2rpp)
   proton [periplasm] + Thymidine [periplasm] ⇌ proton [cytosol] + Thymidine [cytosol]

1063. Thymidine Transport in via Sodium Symport, periplasmatic (THMDt4pp)
   Sodium [periplasm] + Thymidine [periplasm] → Sodium [cytosol] + Thymidine [cytosol]

1064. beta-glucuronidase reaction product export Tolfenamic Acid 1A, periplasmatic (TLF_A_1Atepp)
   Tolfenamic Acid 1A [cytosol] → Tolfenamic Acid 1A [periplasm]

1065. Tolfenamic Acid 1A diffusion extracellular to periplasm (TLF_A_1Atex)
   Tolfenamic Acid 1A [extracellular space] ⇌ Tolfenamic Acid 1A [periplasm]

1066. beta-glucuronidase reaction product export Tolfenamic Acid 1B, periplasmatic (TLF_A_1Btepp)
   Tolfenamic Acid 1B [cytosol] → Tolfenamic Acid 1B [periplasm]

1067. Tolfenamic Acid 1B diffusion extracellular to periplasm (TLF_A_1Btex)
   Tolfenamic Acid 1B [extracellular space] ⇌ Tolfenamic Acid 1B [periplasm]

1068. beta-glucuronidase reaction product export Tolfenamic Acid 1X, periplasmatic (TLF_A_1Xtepp)
   Tolfenamic Acid 1X [cytosol] → Tolfenamic Acid 1X [periplasm]

1069. Tolfenamic Acid 1X diffusion extracellular to periplasm (TLF_A_1Xtex)
   Tolfenamic Acid 1X [extracellular space] ⇌ Tolfenamic Acid 1X [periplasm]

1070. beta-glucuronidase reaction product export Tolfenamic Acid 2A, periplasmatic (TLF_A_2Atepp)
   Tolfenamic Acid 2A [cytosol] → Tolfenamic Acid 2A [periplasm]

1071. Tolfenamic Acid 2A diffusion extracellular to periplasm (TLF_A_2Atex)
   Tolfenamic Acid 2A [extracellular space] ⇌ Tolfenamic Acid 2A [periplasm]

1072. beta-glucuronidase reaction product export Tolfenamic Acid 2, periplasmatic (TLF_A_2tepp)
   Tolfenamic Acid 2 [cytosol] → Tolfenamic Acid 2 [periplasm]

1073. Tolfenamic Acid 2 diffusion extracellular to periplasm (TLF_A_2tex)
   Tolfenamic Acid 2 [extracellular space] ⇌ Tolfenamic Acid 2 [periplasm]

1074. beta-glucuronidase reaction product export Tolfenamic Acid 3, periplasmatic (TLF_A_3tepp)
   Tolfenamic Acid 3 [cytosol] → Tolfenamic Acid 3 [periplasm]

1075. Tolfenamic Acid 3 diffusion extracellular to periplasm (TLF_A_3tex)
   Tolfenamic Acid 3 [extracellular space] ⇌ Tolfenamic Acid 3 [periplasm]

1076. beta-glucuronidase reaction product export Tolfenamic Acid 4, periplasmatic (TLF_A_4tepp)
   Tolfenamic Acid 4 [cytosol] → Tolfenamic Acid 4 [periplasm]

1077. Tolfenamic Acid 4 diffusion extracellular to periplasm (TLF_A_4tex)
   Tolfenamic Acid 4 [extracellular space] ⇌ Tolfenamic Acid 4 [periplasm]

1078. N-(2-Hydroxymethyl-3-Chlorophenyl)-Anthranilic Acid  diffusion extracellular to periplasm (TLF_A_M1tex)
   N-(2-Hydroxymethyl-3-Chlorophenyl)-Anthranilic Acid [extracellular space] ⇌ N-(2-Hydroxymethyl-3-Chlorophenyl)-Anthranilic Acid [periplasm]

1079. Glucuronate transport in via proton symport N-(2-Hydroxymethyl-3-Chlorophenyl)-Anthranilic Acid, periplasmatic (TLF_A_M1t2pp)
   proton [periplasm] + N-(2-Hydroxymethyl-3-Chlorophenyl)-Anthranilic Acid [periplasm] → proton [cytosol] + N-(2-Hydroxymethyl-3-Chlorophenyl)-Anthranilic Acid [cytosol]

1080. N-(2-Hydroxymethyl-3-Chloro-4-Hydroxyphenyl)-Anthranilic Acid  diffusion extracellular to periplasm (TLF_A_M2tex)
   N-(2-Hydroxymethyl-3-Chloro-4-Hydroxyphenyl)-Anthranilic Acid [extracellular space] ⇌ N-(2-Hydroxymethyl-3-Chloro-4-Hydroxyphenyl)-Anthranilic Acid [periplasm]

1081. Glucuronate transport in via proton symport N-(2-Hydroxymethyl-3-Chloro-4-Hydroxyphenyl)-Anthranilic Acid, periplasmatic (TLF_A_M2t2pp)
   proton [periplasm] + N-(2-Hydroxymethyl-3-Chloro-4-Hydroxyphenyl)-Anthranilic Acid [periplasm] → proton [cytosol] + N-(2-Hydroxymethyl-3-Chloro-4-Hydroxyphenyl)-Anthranilic Acid [cytosol]

1082. N-(2-Formyl-3-Chlorophenyl) Anthranilic Acid  diffusion extracellular to periplasm (TLF_A_M3tex)
   N-(2-Formyl-3-Chlorophenyl) Anthranilic Acid [extracellular space] ⇌ N-(2-Formyl-3-Chlorophenyl) Anthranilic Acid [periplasm]

1083. Glucuronate transport in via proton symport N-(2-Formyl-3-Chlorophenyl) Anthranilic Acid, periplasmatic (TLF_A_M3t2pp)
   proton [periplasm] + N-(2-Formyl-3-Chlorophenyl) Anthranilic Acid [periplasm] → proton [cytosol] + N-(2-Formyl-3-Chlorophenyl) Anthranilic Acid [cytosol]

1084. Tolfenamic Acid M4A diffusion extracellular to periplasm (TLF_A_M4Atex)
   Tolfenamic Acid M4A [extracellular space] ⇌ Tolfenamic Acid M4A [periplasm]

1085. Glucuronate transport in via proton symport Tolfenamic Acid M4A, periplasmatic (TLF_A_M4At2pp)
   proton [periplasm] + Tolfenamic Acid M4A [periplasm] → proton [cytosol] + Tolfenamic Acid M4A [cytosol]

1086. N-(2-Methyl-3- Chloro-4-Hydroxyphenyl)-Anthranilic Acid  diffusion extracellular to periplasm (TLF_A_M4tex)
   N-(2-Methyl-3- Chloro-4-Hydroxyphenyl)-Anthranilic Acid [extracellular space] ⇌ N-(2-Methyl-3- Chloro-4-Hydroxyphenyl)-Anthranilic Acid [periplasm]

1087. Glucuronate transport in via proton symport N-(2-Methyl-3- Chloro-4-Hydroxyphenyl)-Anthranilic Acid, periplasmatic (TLF_A_M4t2pp)
   proton [periplasm] + N-(2-Methyl-3- Chloro-4-Hydroxyphenyl)-Anthranilic Acid [periplasm] → proton [cytosol] + N-(2-Methyl-3- Chloro-4-Hydroxyphenyl)-Anthranilic Acid [cytosol]

1088. Tolfenamic Acid M5A diffusion extracellular to periplasm (TLF_A_M5Atex)
   Tolfenamic Acid M5A [extracellular space] ⇌ Tolfenamic Acid M5A [periplasm]

1089. Glucuronate transport in via proton symport Tolfenamic Acid M5A, periplasmatic (TLF_A_M5At2pp)
   proton [periplasm] + Tolfenamic Acid M5A [periplasm] → proton [cytosol] + Tolfenamic Acid M5A [cytosol]

1090. Tolfenamic Acid M5B diffusion extracellular to periplasm (TLF_A_M5Btex)
   Tolfenamic Acid M5B [extracellular space] ⇌ Tolfenamic Acid M5B [periplasm]

1091. Glucuronate transport in via proton symport Tolfenamic Acid M5B, periplasmatic (TLF_A_M5Bt2pp)
   proton [periplasm] + Tolfenamic Acid M5B [periplasm] → proton [cytosol] + Tolfenamic Acid M5B [cytosol]

1092. N-(2-Methyl-3-Chloro-5-Hydroxyphenyl)-Anthranilic Acid  diffusion extracellular to periplasm (TLF_A_M5tex)
   N-(2-Methyl-3-Chloro-5-Hydroxyphenyl)-Anthranilic Acid [extracellular space] ⇌ N-(2-Methyl-3-Chloro-5-Hydroxyphenyl)-Anthranilic Acid [periplasm]

1093. Glucuronate transport in via proton symport N-(2-Methyl-3-Chloro-5-Hydroxyphenyl)-Anthranilic Acid, periplasmatic (TLF_A_M5t2pp)
   proton [periplasm] + N-(2-Methyl-3-Chloro-5-Hydroxyphenyl)-Anthranilic Acid [periplasm] → proton [cytosol] + N-(2-Methyl-3-Chloro-5-Hydroxyphenyl)-Anthranilic Acid [cytosol]

1094. beta-glucuronidase reaction product export N-(2-Methyl-3-Chloro-5-Hydroxyphenyl)-Anthranilic Acid, periplasmatic (TLF_A_M5tepp)
   N-(2-Methyl-3-Chloro-5-Hydroxyphenyl)-Anthranilic Acid [cytosol] → N-(2-Methyl-3-Chloro-5-Hydroxyphenyl)-Anthranilic Acid [periplasm]

1095. N-(2-Carboxy-3-Chlorophenyl)-Anthranilic Acid  diffusion extracellular to periplasm (TLF_A_M6tex)
   N-(2-Carboxy-3-Chlorophenyl)-Anthranilic Acid [extracellular space] ⇌ N-(2-Carboxy-3-Chlorophenyl)-Anthranilic Acid [periplasm]

1096. Glucuronate transport in via proton symport N-(2-Carboxy-3-Chlorophenyl)-Anthranilic Acid, periplasmatic (TLF_A_M6t2pp)
   proton [periplasm] + N-(2-Carboxy-3-Chlorophenyl)-Anthranilic Acid [periplasm] → proton [cytosol] + N-(2-Carboxy-3-Chlorophenyl)-Anthranilic Acid [cytosol]

1097. N-(2-Methyl-3-Chloro-4-Metoxyphenyl)-Anthranilic Acid  diffusion extracellular to periplasm (TLF_A_M9tex)
   N-(2-Methyl-3-Chloro-4-Metoxyphenyl)-Anthranilic Acid [extracellular space] ⇌ N-(2-Methyl-3-Chloro-4-Metoxyphenyl)-Anthranilic Acid [periplasm]

1098. Glucuronate transport in via proton symport N-(2-Methyl-3-Chloro-4-Metoxyphenyl)-Anthranilic Acid, periplasmatic (TLF_A_M9t2pp)
   proton [periplasm] + N-(2-Methyl-3-Chloro-4-Metoxyphenyl)-Anthranilic Acid [periplasm] → proton [cytosol] + N-(2-Methyl-3-Chloro-4-Metoxyphenyl)-Anthranilic Acid [cytosol]

1099. beta-glucuronidase reaction product export Tolfenamic Acid, periplasmatic (TLF_Atepp)
   Tolfenamic Acid [cytosol] → Tolfenamic Acid [periplasm]

1100. Tolfenamic Acid diffusion extracellular to periplasm (TLF_Atex)
   Tolfenamic Acid [extracellular space] ⇌ Tolfenamic Acid [periplasm]

1101. Telmisartan Glucuronide diffusion extracellular to periplasm (TLMS_GLCtex)
   Telmisartan Glucuronide [extracellular space] ⇌ Telmisartan Glucuronide [periplasm]

1102. Glucuronate transport in via proton symport Telmisartan Glucuronide, periplasmatic (TLMS_GLCt2pp)
   proton [periplasm] + Telmisartan Glucuronide [periplasm] → proton [cytosol] + Telmisartan Glucuronide [cytosol]

1103. beta-glucuronidase reaction product export Telmisartan, periplasmatic (TLMStepp)
   Telmisartan [cytosol] → Telmisartan [periplasm]

1104. Telmisartan diffusion extracellular to periplasm (TLMStex)
   Telmisartan [extracellular space] ⇌ Telmisartan [periplasm]

1105. beta-glucuronidase reaction product export thiomethyl-conjugate-acetaminophen, periplasmatic (TMACMPtepp)
   thiomethyl-conjugate-acetaminophen [cytosol] → thiomethyl-conjugate-acetaminophen [periplasm]

1106. thiomethyl-conjugate-acetaminophen diffusion extracellular to periplasm (TMACMPtex)
   thiomethyl-conjugate-acetaminophen [extracellular space] ⇌ thiomethyl-conjugate-acetaminophen [periplasm]

1107. Trimethylamine N-oxide diffusion extracellular to periplasm (TMAOtex)
   Trimethylamine N-oxide [extracellular space] ⇌ Trimethylamine N-oxide [periplasm]

1108. trimethylamine diffusion extracellular to periplasm (TMAtex)
   trimethylamine [extracellular space] ⇌ trimethylamine [periplasm]

1109. Tolcapone N-Acetyl Amino Glucuronide diffusion extracellular to periplasm (TOLCP_AC_GLCtex)
   Tolcapone N-Acetyl Amino Glucuronide [extracellular space] ⇌ Tolcapone N-Acetyl Amino Glucuronide [periplasm]

1110. Glucuronate transport in via proton symport Tolcapone N-Acetyl Amino Glucuronide, periplasmatic (TOLCP_AC_GLCt2pp)
   proton [periplasm] + Tolcapone N-Acetyl Amino Glucuronide [periplasm] → proton [cytosol] + Tolcapone N-Acetyl Amino Glucuronide [cytosol]

1111. beta-glucuronidase reaction product export Tolcapone N-Acetyl Amino Metabolite, periplasmatic (TOLCP_ACtepp)
   Tolcapone N-Acetyl Amino Metabolite [cytosol] → Tolcapone N-Acetyl Amino Metabolite [periplasm]

1112. Tolcapone N-Acetyl Amino Metabolite diffusion extracellular to periplasm (TOLCP_ACtex)
   Tolcapone N-Acetyl Amino Metabolite [extracellular space] ⇌ Tolcapone N-Acetyl Amino Metabolite [periplasm]

1113. Tolcapone Amine Glucuronide diffusion extracellular to periplasm (TOLCP_AM_GLCtex)
   Tolcapone Amine Glucuronide [extracellular space] ⇌ Tolcapone Amine Glucuronide [periplasm]

1114. Glucuronate transport in via proton symport Tolcapone Amine Glucuronide, periplasmatic (TOLCP_AM_GLCt2pp)
   proton [periplasm] + Tolcapone Amine Glucuronide [periplasm] → proton [cytosol] + Tolcapone Amine Glucuronide [cytosol]

1115. beta-glucuronidase reaction product export Tolcapone Amine Derivative, periplasmatic (TOLCP_AMtepp)
   Tolcapone Amine Derivative [cytosol] → Tolcapone Amine Derivative [periplasm]

1116. Tolcapone Amine Derivative diffusion extracellular to periplasm (TOLCP_AMtex)
   Tolcapone Amine Derivative [extracellular space] ⇌ Tolcapone Amine Derivative [periplasm]

1117. Tolcapone 3-Beta-D-Glucuronide diffusion extracellular to periplasm (TOLCP_GLCtex)
   Tolcapone 3-Beta-D-Glucuronide [extracellular space] ⇌ Tolcapone 3-Beta-D-Glucuronide [periplasm]

1118. Glucuronate transport in via proton symport Tolcapone 3-Beta-D-Glucuronide, periplasmatic (TOLCP_GLCt2pp)
   proton [periplasm] + Tolcapone 3-Beta-D-Glucuronide [periplasm] → proton [cytosol] + Tolcapone 3-Beta-D-Glucuronide [cytosol]

1119. beta-glucuronidase reaction product export Tolcapone?Ñ?è, periplasmatic (TOLCPtepp)
   Tolcapone [cytosol] → Tolcapone [periplasm]

1120. Tolcapone?Ñ?è diffusion extracellular to periplasm (TOLCPtex)
   Tolcapone [extracellular space] ⇌ Tolcapone [periplasm]

1121. beta-glucuronidase reaction product export Tempol Hydroxylamine, periplasmatic (TPNOHtepp)
   Tempol Hydroxylamine [cytosol] → Tempol Hydroxylamine [periplasm]

1122. Tempol Hydroxylamine diffusion extracellular to periplasm (TPNOHtex)
   Tempol Hydroxylamine [extracellular space] ⇌ Tempol Hydroxylamine [periplasm]

1123. Tempol 1-O-Glucuronide And 4-O-Glucoside diffusion extracellular to periplasm (TPNO_1GLC_4Gtex)
   Tempol 1-O-Glucuronide And 4-O-Glucoside [extracellular space] ⇌ Tempol 1-O-Glucuronide And 4-O-Glucoside [periplasm]

1124. Glucuronate transport in via proton symport Tempol 1-O-Glucuronide And 4-O-Glucoside, periplasmatic (TPNO_1GLC_4Gt2pp)
   proton [periplasm] + Tempol 1-O-Glucuronide And 4-O-Glucoside [periplasm] → proton [cytosol] + Tempol 1-O-Glucuronide And 4-O-Glucoside [cytosol]

1125. Tempol 4-O-Glucuronide diffusion extracellular to periplasm (TPNO_4GLCtex)
   Tempol 4-O-Glucuronide [extracellular space] ⇌ Tempol 4-O-Glucuronide [periplasm]

1126. Glucuronate transport in via proton symport Tempol 4-O-Glucuronide, periplasmatic (TPNO_4GLCt2pp)
   proton [periplasm] + Tempol 4-O-Glucuronide [periplasm] → proton [cytosol] + Tempol 4-O-Glucuronide [cytosol]

1127. beta-glucuronidase reaction product export Tempol 4-O-Glucoside, periplasmatic (TPNO_4Gtepp)
   Tempol 4-O-Glucoside [cytosol] → Tempol 4-O-Glucoside [periplasm]

1128. Tempol 4-O-Glucoside diffusion extracellular to periplasm (TPNO_4Gtex)
   Tempol 4-O-Glucoside [extracellular space] ⇌ Tempol 4-O-Glucoside [periplasm]

1129. Trehalose diffusion extracellular to periplasm (TREtex)
   Trehalose [extracellular space] ⇌ Trehalose [periplasm]

1130. trehalose transport via PEP:Pyr PTS, periplasmatic (TREptspp), EC 2.7.1.69
   Phosphoenolpyruvate [cytosol] + Trehalose [periplasm] → Pyruvate [cytosol] + alpha,alpha-Trehalose 6-phosphate [cytosol]

1131. L-tryptophan diffusion extracellular to periplasm (TRP_Ltex)
   L-tryptophan [extracellular space] ⇌ L-tryptophan [periplasm]

1132. L-tryptophan reversible transport via proton symport, periplasmatic (TRPt2rpp)
   proton [periplasm] + L-tryptophan [periplasm] ⇌ proton [cytosol] + L-tryptophan [cytosol]

1133. thiomethyl-sulphoxide-acetaminophen-glucuronide diffusion extracellular to periplasm (TSACMGLUCtex)
   thiomethyl-sulphoxide-acetaminophen-glucuronide [extracellular space] ⇌ thiomethyl-sulphoxide-acetaminophen-glucuronide [periplasm]

1134. Glucuronate transport in via proton symport thiomethyl-sulphoxide-acetaminophen-glucuronide, periplasmatic (TSACMGLUCt2pp)
   proton [periplasm] + thiomethyl-sulphoxide-acetaminophen-glucuronide [periplasm] → proton [cytosol] + thiomethyl-sulphoxide-acetaminophen-glucuronide [cytosol]

1135. thiosulfate(2-) diffusion extracellular to periplasm (TSULtex)
   thiosulfate(2-) [extracellular space] ⇌ thiosulfate(2-) [periplasm]

1136. thiosulfate transport via ABC system, periplasmatic (TSULabcpp), EC 3.6.3.25
   ATP [cytosol] + Water [cytosol] + thiosulfate(2-) [periplasm] → ADP [cytosol] + proton [cytosol] + hydrogenphosphate [cytosol] + thiosulfate(2-) [cytosol]

1137. tetradecanoate (n-C14:0) diffusion extracellular to periplasm (TTDCAtex)
   tetradecanoate (n-C14:0) [extracellular space] ⇌ tetradecanoate (n-C14:0) [periplasm]

1138. Tetradecanoate transport via proton symport, periplasmatic (TTDCAt2pp)
   proton [periplasm] + tetradecanoate (n-C14:0) [periplasm] → proton [cytosol] + tetradecanoate (n-C14:0) [cytosol]

1139. L-tyrosine diffusion extracellular to periplasm (TYR_Ltex)
   L-tyrosine [extracellular space] ⇌ L-tyrosine [periplasm]

1140. L-tyrosine reversible transport via proton symport, periplasmatic (TYRt2rpp)
   proton [periplasm] + L-tyrosine [periplasm] ⇌ proton [cytosol] + L-tyrosine [cytosol]

1141. uracil diffusion extracellular to periplasm (URAtex)
   uracil [extracellular space] ⇌ uracil [periplasm]

1142. uracil transport in via proton symport, periplasmatic (URAt2pp)
   proton [periplasm] + uracil [periplasm] → proton [cytosol] + uracil [cytosol]

1143. Uridine diffusion extracellular to periplasm (URItex)
   Uridine [extracellular space] ⇌ Uridine [periplasm]

1144. Uridine Transport in via Proton Symport Reversible, periplasmatic (URIt2rpp)
   proton [periplasm] + Uridine [periplasm] ⇌ proton [cytosol] + Uridine [cytosol]

1145. Uridine Transport in via Sodium Symport, periplasmatic (URIt4pp)
   Sodium [periplasm] + Uridine [periplasm] → Sodium [cytosol] + Uridine [cytosol]

1146. L-valine diffusion extracellular to periplasm (VAL_Ltex)
   L-valine [extracellular space] ⇌ L-valine [periplasm]

1147. L-valine transport via ABC system, periplasmatic (VALabcpp)
   ATP [cytosol] + Water [cytosol] + L-valine [periplasm] → ADP [cytosol] + proton [cytosol] + hydrogenphosphate [cytosol] + L-valine [cytosol]

1148. L-valine reversible transport via proton symport, periplasmatic (VALt2rpp)
   proton [periplasm] + L-valine [periplasm] ⇌ proton [cytosol] + L-valine [cytosol]

1149. Xanthine diffusion extracellular to periplasm (XANtex)
   Xanthine [extracellular space] ⇌ Xanthine [periplasm]

1150. xanthine transport in via proton symport, periplasmatic (XANt2pp)
   proton [periplasm] + Xanthine [periplasm] → proton [cytosol] + Xanthine [cytosol]

1151. aldehydo-D-xylose diffusion extracellular to periplasm (XYL_Dtex)
   aldehydo-D-xylose [extracellular space] ⇌ aldehydo-D-xylose [periplasm]

1152. D-xylose transport via ABC system, periplasmatic (XYLabcpp)
   ATP [cytosol] + Water [cytosol] + aldehydo-D-xylose [periplasm] → ADP [cytosol] + proton [cytosol] + hydrogenphosphate [cytosol] + aldehydo-D-xylose [cytosol]

1153. D-Xylose Reversible Transport, periplasmatic (XYLtpp)
   aldehydo-D-xylose [periplasm] ⇌ aldehydo-D-xylose [cytosol]

1154. Zinc diffusion extracellular to periplasm (ZN2tex)
   Zinc [extracellular space] ⇌ Zinc [periplasm]

1155. zinc transport via ABC system, periplasmatic (ZNabcpp), EC 3.6.3.5
   ATP [cytosol] + Water [cytosol] + Zinc [periplasm] → ADP [cytosol] + proton [cytosol] + hydrogenphosphate [cytosol] + Zinc [cytosol]